Amino acids and related molecules in an organism or community that the file does not name
Subsystem of 352_03182016 (cdanielmachado/kefir_paper), a genome-scale metabolic model of an organism or community that the file does not name. It holds 15 reactions and 13 genes.
The model file names no subsystems; reactions are grouped by the subsystem or pathway that their identifiers have in BiGG, VMH, KEGG or MetaCyc, so a group may be only a fragment of its pathway.

- N2-Acetyl-L-ornithine + H2O → Acetate + L Ornithine in the cytosol. Acetylornithine deacetylase (EC 3.5.1.14, 3.5.1.16), encoded by PROKKA_00208.
- Carbamoyl phosphate + L Ornithine ⇌ L-Citrulline + H+ + Phosphate in the cytosol. Ornithine carbamoyltransferase (EC 2.1.3.3), encoded by PROKKA_01015 or PROKKA_01775.
- N2-Acetyl-L-ornithine + L-Glutamate ⇌ N-Acetyl-L-glutamate + L Ornithine in the cytosol. Ornithine transacetylase (EC 2.3.1.35), encoded by PROKKA_01778.
- Acetyl-CoA + H2O + 2,3,4,5-Tetrahydrodipicolinate ⇌ N Acetyl L 2 amino 6 oxopimelate + CoA in the cytosol. Tetrahydrodipicolinate acetyltransferase (EC 2.3.1.-, 2.3.1.89), encoded by PROKKA_02425.
- H2O + S 3 Hydroxyisobutyryl CoA C25H38N7O18P3S → 3-Hydroxy-2-methylpropanoate + CoA + 2 H+ in the cytosol. 3 hydroxyisobutyryl CoA hydrolase (EC 3.1.2.4), no gene assigned.
- 3-Hydroxy-2-methylpropanoate + NAD+ → 2-Methyl-3-oxopropanoate + H+ + NADH in the cytosol. 3 hydroxyisobutyrate dehydrogenase, encoded by PROKKA_02408.
- L-Glutamine + 5-[(5-phospho-1-deoxyribulos-1-ylamino)methylideneamino]-1-(5-phosphoribosyl)imidazole-4-carboxamide → 5-Amino-1-(5-Phospho-D-ribosyl)imidazole-4-carboxamide + D-erythro-1-(Imidazol-4-yl)glycerol 3-phosphate + L-Glutamate + H+ in the cytosol. Imidazole glycerol 3 phosphate synthase (EC 2.4.2.-, 4.1.3.-), encoded by PROKKA_00413 and PROKKA_00415.
- D-erythro-1-(Imidazol-4-yl)glycerol 3-phosphate → H2O + 3-(Imidazol-4-yl)-2-oxopropyl phosphate in the cytosol. Imidazoleglycerol phosphate dehydratase (EC 4.2.1.19), encoded by PROKKA_00417.
- L-Glutamate + 3-(Imidazol-4-yl)-2-oxopropyl phosphate ⇌ 2-Oxoglutarate + L-Histidinol phosphate in the cytosol. Histidinol phosphate transaminase (EC 2.6.1.9), encoded by PROKKA_00422.
- H2O + 1-(5-Phosphoribosyl)-AMP → 1-(5-Phosphoribosyl)-5-[(5-phosphoribosylamino)methylideneamino]imidazole-4-carboxamide in the cytosol. Phosphoribosyl AMP cyclohydrolase (EC 3.5.4.19), encoded by PROKKA_00412.
- H2O + S-Ribosyl-L-homocysteine → L-Homocysteine + D-Ribose in the cytosol. 5 deoxyribos 5 ylhomocysteinase (EC 4.4.1.21), no gene assigned.
- L methionine R oxide + Reduced thioredoxin → H2O + L-Methionine + Oxidized thioredoxin in the cytosol. L methionine R oxide reductase  trdrd, encoded by PROKKA_00835.
- Hydrogen peroxide + L-Methionine → H2O + L methionine R oxide in the cytosol. L methionine R oxide  H2O2, encoded by PROKKA_00835.
- Hydrogen peroxide + L-Methionine → H2O + L Methionine S oxide in the cytosol. L methionine S oxide reductase  H2O2, encoded by PROKKA_01044.
- L Methionine S oxide + Reduced thioredoxin → H2O + L-Methionine + Oxidized thioredoxin in the cytosol. L methionine S oxide reductase  trdrd (EC 1.8.4.13, 1.8.4.14), encoded by PROKKA_00835 or PROKKA_01044.